One subsystem of MCF7model (SysBioChalmers/EnzymeConstrained_humanModels), a genome-scale metabolic model of Homo sapiens: 48 reactions and 6 genes.

- 12,15,18,21-tetracosatetraenoyl-CoA + 11 CoA + 11 H2O + 11 NAD+ + 7 O2 => 12 acetyl-CoA + 11 H+ + 7 H2O2 + 11 NADH in the peroxisome. HMR 3053, no gene assigned.
- hexacosanoyl-CoA + O2 => (2E)-hexacosenoyl-CoA + H2O2 in the peroxisome. Acyl Coenzyme A Oxidase (EC 1.3.3.6), encoded by ACOX3 or ACOX1.
- (2E)-hexacosenoyl-CoA + H2O => 3-hydroxyhexacosanoyl-CoA in the peroxisome. Enoyl Coenzyme A Hydratase (EC 4.2.1.17), encoded by EHHADH.
- 3-hydroxyhexacosanoyl-CoA + NAD+ => 3-oxohexacosanoyl-CoA + H+ + NADH in the peroxisome. 3-Hydroxyacyl Coenzyme A Dehydrogenase (EC 1.1.1.35, 1.1.1.211), encoded by EHHADH or HSD17B4.
- 3-oxohexacosanoyl-CoA + CoA => acetyl-CoA + tetracosanoyl-CoA in the peroxisome. HMR_3060 (EC 2.3.1.16), encoded by ACAA1 or MYO5B.
- O2 + tetracosanoyl-CoA => (2E)-tetracosenoyl-CoA + H2O2 in the peroxisome. Acyl Coenzyme A Oxidase (EC 1.3.3.6), encoded by ACOX3 or ACOX1.
- (2E)-tetracosenoyl-CoA + H2O => 3-hydroxytetracosanoyl-CoA in the peroxisome. Enoyl Coenzyme A Hydratase (EC 4.2.1.17), encoded by EHHADH.
- 3-hydroxytetracosanoyl-CoA + NAD+ => 3-oxotetracosanoyl-CoA + H+ + NADH in the peroxisome. 3-Hydroxyacyl Coenzyme A Dehydrogenase (EC 1.1.1.35, 1.1.1.211), encoded by EHHADH or HSD17B4.
- 3-oxotetracosanoyl-CoA + CoA => acetyl-CoA + docosanoyl-CoA in the peroxisome. Acetyl Coenzyme A C-Acyltransferase (EC 2.3.1.16), encoded by ACAA1 or MYO5B.
- docosanoyl-CoA + O2 => (2E)-docosenoyl-CoA + H2O2 in the peroxisome. Acyl Coenzyme A Oxidase (EC 1.3.3.6), encoded by ACOX3 or ACOX1.
- (2E)-docosenoyl-CoA + H2O => 3-hydroxydocosanoyl-CoA in the peroxisome. Enoyl Coenzyme A Hydratase (EC 4.2.1.17), encoded by EHHADH.
- 3-hydroxydocosanoyl-CoA + NAD+ => 3-oxodocosanoyl-CoA + H+ + NADH in the peroxisome. 3-Hydroxyacyl Coenzyme A Dehydrogenase (EC 1.1.1.35, 1.1.1.211), encoded by EHHADH or HSD17B4.
- 3-oxodocosanoyl-CoA + CoA => acetyl-CoA + eicosanoyl-CoA in the peroxisome. Acetyl Coenzyme A C-Acyltransferase (EC 2.3.1.16), encoded by ACAA1 or MYO5B.
- eicosanoyl-CoA + O2 => (2E)-eicosenoyl-CoA + H2O2 in the peroxisome. Acyl Coenzyme A Oxidase (EC 1.3.3.6), encoded by ACOX3 or ACOX1.
- (2E)-eicosenoyl-CoA + H2O => 3-hydroxyeicosanoyl-CoA in the peroxisome. Enoyl Coenzyme A Hydratase (EC 4.2.1.17), encoded by EHHADH.
- 3-hydroxyeicosanoyl-CoA + NAD+ => 3-oxoeicosanoyl-CoA + H+ + NADH in the peroxisome. 3-Hydroxyacyl Coenzyme A Dehydrogenase (EC 1.1.1.35, 1.1.1.211), encoded by EHHADH or HSD17B4.
- 3-oxoeicosanoyl-CoA + CoA => acetyl-CoA + stearoyl-CoA in the peroxisome. Acetyl Coenzyme A C-Acyltransferase (EC 2.3.1.16), encoded by ACAA1 or MYO5B.
- O2 + stearoyl-CoA => (2E)-octadecenoyl-CoA + H2O2 in the peroxisome. HMR_3074 (EC 1.3.3.6), encoded by ACOX3 or ACOX1.
- (2E)-octadecenoyl-CoA + H2O => 3-hydroxyoctadecanoyl-CoA in the peroxisome. Enoyl Coenzyme A Hydratase (EC 4.2.1.17), encoded by EHHADH.
- 3-hydroxyoctadecanoyl-CoA + NAD+ => 3-oxooctadecanoyl-CoA + H+ + NADH in the peroxisome. 3-Hydroxyacyl Coenzyme A Dehydrogenase (EC 1.1.1.35, 1.1.1.211), encoded by EHHADH or HSD17B4.
- 3-oxooctadecanoyl-CoA + CoA => acetyl-CoA + palmitoyl-CoA in the peroxisome. HMR_3077 (EC 2.3.1.16), encoded by ACAA1 or MYO5B.
- O2 + palmitoyl-CoA => (2E)-hexadecenoyl-CoA + H2O2 in the peroxisome. HMR_3078 (EC 1.3.3.6), encoded by ACOX3 or ACOX1.
- (2E)-hexadecenoyl-CoA + H2O => (S)-3-hydroxyhexadecanoyl-CoA in the peroxisome. HMR_3079 (EC 4.2.1.17), encoded by EHHADH.
- (S)-3-hydroxyhexadecanoyl-CoA + NAD+ => 3-oxopalmitoyl-CoA + H+ + NADH in the peroxisome. HMR_3080 (EC 1.1.1.35, 1.1.1.211), encoded by EHHADH or HSD17B4.
- 3-oxopalmitoyl-CoA + CoA => acetyl-CoA + myristoyl-CoA in the peroxisome. HMR_3081 (EC 2.3.1.16), encoded by ACAA1 or MYO5B.
- myristoyl-CoA + O2 => (2E)-tetradecenoyl-CoA + H2O2 in the peroxisome. HMR_3082 (EC 1.3.3.6), encoded by ACOX3 or ACOX1.
- (2E)-tetradecenoyl-CoA + H2O => (S)-3-hydroxytetradecanoyl-CoA in the peroxisome. HMR_3083 (EC 4.2.1.17), encoded by EHHADH.
- (S)-3-hydroxytetradecanoyl-CoA + NAD+ => 3-oxotetradecanoyl-CoA + H+ + NADH in the peroxisome. HMR_3084 (EC 1.1.1.35, 1.1.1.211), encoded by EHHADH or HSD17B4.
- 3-oxotetradecanoyl-CoA + CoA => acetyl-CoA + lauroyl-CoA in the peroxisome. HMR_3085 (EC 2.3.1.16), encoded by ACAA1 or MYO5B.
- lauroyl-CoA + O2 => (2E)-dodecenoyl-CoA + H2O2 in the peroxisome. HMR_3086 (EC 1.3.3.6), encoded by ACOX3 or ACOX1.
- (2E)-dodecenoyl-CoA + H2O => (S)-3-hydroxydodecanoyl-CoA in the peroxisome. HMR_3087 (EC 4.2.1.17), encoded by EHHADH.
- (S)-3-hydroxydodecanoyl-CoA + NAD+ => 3-oxododecanoyl-CoA + H+ + NADH in the peroxisome. HMR_3088 (EC 1.1.1.35, 1.1.1.211), encoded by EHHADH or HSD17B4.
- 3-oxododecanoyl-CoA + CoA => acetyl-CoA + decanoyl-CoA in the peroxisome. HMR_3089 (EC 2.3.1.16), encoded by ACAA1 or MYO5B.
- decanoyl-CoA + O2 => (2E)-decenoyl-CoA + H2O2 in the peroxisome. HMR_3090 (EC 1.3.3.6), encoded by ACOX3 or ACOX1.
- (2E)-decenoyl-CoA + H2O => (S)-hydroxydecanoyl-CoA in the peroxisome. HMR_3091 (EC 4.2.1.17), encoded by EHHADH.
- (S)-hydroxydecanoyl-CoA + NAD+ => 3-oxodecanoyl-CoA + H+ + NADH in the peroxisome. HMR_3092 (EC 1.1.1.35, 1.1.1.211), encoded by EHHADH or HSD17B4.
- 3-oxodecanoyl-CoA + CoA => acetyl-CoA + octanoyl-CoA in the peroxisome. HMR_3093 (EC 2.3.1.16), encoded by ACAA1 or MYO5B.
- O2 + octanoyl-CoA => (2E)-octenoyl-CoA + H2O2 in the peroxisome. Acyl Coenzyme A Oxidase (EC 1.3.3.6), encoded by ACOX3 or ACOX1.
- (2E)-octenoyl-CoA + H2O => (S)-hydroxyoctanoyl-CoA in the peroxisome. Enoyl Coenzyme A Hydratase (EC 4.2.1.17), encoded by EHHADH.
- (S)-hydroxyoctanoyl-CoA + NAD+ => 3-oxooctanoyl-CoA + H+ + NADH in the peroxisome. 3-Hydroxyacyl Coenzyme A Dehydrogenase (EC 1.1.1.35, 1.1.1.211), encoded by EHHADH or HSD17B4.
- 3-oxooctanoyl-CoA + CoA => acetyl-CoA + hexanoyl-CoA in the peroxisome. Acetyl Coenzyme A C-Acyltransferase (EC 2.3.1.16), encoded by ACAA1 or MYO5B.
- hexanoyl-CoA + O2 => (2E)-hexenoyl-CoA + H2O2 in the peroxisome. Acyl Coenzyme A Oxidase (EC 1.3.3.6), encoded by ACOX3 or ACOX1.
- (2E)-hexenoyl-CoA + H2O => (S)-hydroxyhexanoyl-CoA in the peroxisome. Enoyl Coenzyme A Hydratase (EC 4.2.1.17), encoded by EHHADH.
- (S)-hydroxyhexanoyl-CoA + NAD+ => 3-oxohexanoyl-CoA + H+ + NADH in the peroxisome. 3-Hydroxyacyl Coenzyme A Dehydrogenase (EC 1.1.1.35, 1.1.1.211), encoded by EHHADH or HSD17B4.
- 3-oxohexanoyl-CoA + CoA => acetyl-CoA + butyryl-CoA in the peroxisome. Acetyl Coenzyme A C-Acyltransferase (EC 2.3.1.16), encoded by ACAA1 or MYO5B.
- butyryl-CoA + O2 => crotonyl-CoA + H2O2 in the peroxisome. Acyl Coenzyme A Oxidase (EC 1.3.3.6), encoded by ACOX3 or ACOX1.
- crotonyl-CoA + H2O => (S)-3-hydroxybutyryl-CoA in the peroxisome. HMR_3103 (EC 4.2.1.17), encoded by EHHADH.
- (S)-3-hydroxybutyryl-CoA + NAD+ => acetoacetyl-CoA + H+ + NADH in the peroxisome. HMR_3104 (EC 1.1.1.35, 1.1.1.211), encoded by EHHADH or HSD17B4.

Subsystem: Beta oxidation of even-chain fatty acids (peroxisomal)